One subsystem of AGORA 1.03 Stoquefichus massiliensis AP9, a genome-scale metabolic model of Stoquefichus massiliensis AP9: 7 reactions and 7 genes.

1. DCMP Deaminase, EC 3.5.4.12
   dCMP + H2O + H+ <=> dUMP + Ammonium  (cytosol)
   Genes: g.208018.CDS.2164

2. dCTP aminohydrolase (dUMP-forming)
   dCTP + 2 H2O => dUMP + Ammonium + Diphosphate  (cytosol)
   Genes: g.208018.CDS.1716

3. Deoxycytidine Deaminase, EC 3.5.4.5
   Deoxycytidine + H2O + H+ => Deoxyuridine + Ammonium  (cytosol)
   Genes: g.208018.CDS.1716 or g.208018.CDS.2587

4. DUTP Diphosphatase, EC 3.6.1.-, 3.6.1.23, 3.6.1.9
   dUTP + H2O => dUMP + H+ + Diphosphate  (cytosol)
   Genes: g.208018.CDS.1611 or (g.208018.CDS.2642 or g.208018.CDS.3070)

5. Cytidine Deaminase, EC 3.5.4.5
   Cytidine + H2O + H+ => Ammonium + Uridine  (cytosol)
   Genes: g.208018.CDS.1716 or g.208018.CDS.2587

6. Pyrimidine-Nucleoside Phosphorylase (Uracil), EC 2.4.2.2, 2.4.2.3
   phosphate + Uridine <=> alpha-D-Ribose 1-phosphate + uracil  (cytosol)
   Genes: g.208018.CDS.1126

7. pyrimidine nucleoside phosphorylase cytosine
   cytosine + alpha-D-Ribose 1-phosphate <=> Cytidine + phosphate  (cytosol)
   Genes: g.208018.CDS.1126

Genes: g.208018.CDS.1716, g.208018.CDS.2587, g.208018.CDS.2164, g.208018.CDS.1611, g.208018.CDS.2642, g.208018.CDS.3070, g.208018.CDS.1126

Subsystem: Pyrimidine catabolism